A KEGG organism pathway
Organism: Rhizobium sp. SL42 (Prokaryotes > Bacteria > Alphaproteobacteria > Rhizobium)
Projected from a reference pathway through KEGG orthologs, so not all of it need apply to this organism.
Only part of this genome's gene assignments is listed here.

Reactions:
Pyruvate => (S)-2-Acetolactate. (S)-2-Acetolactate + CO2 <=> 2 Pyruvate (R00226, EC 2.2.1.6). Catalysed by acetolactate synthase I/II/III large subunit: IM739_14495; acetolactate synthase I/III small subunit: ilvN (IM739_14490).
2-Oxobutanoate => (S)-2-Aceto-2-hydroxybutanoate. Pyruvate + 2-Oxobutanoate <=> (S)-2-Aceto-2-hydroxybutanoate + CO2 (R08648, EC 2.2.1.6). Catalysed by acetolactate synthase I/II/III large subunit: IM739_14495; acetolactate synthase I/III small subunit: ilvN.
L-Threonine => 2-Oxobutanoate. L-Threonine <=> 2-Oxobutanoate + Ammonia (R00996, EC 4.3.1.19). Catalysed by threonine dehydratase: ilvA (IM739_11085).
(R)-2-Methylmalate => 2-Methylmaleate. (R)-2-Methylmalate <=> 2-Methylmaleate + H2O (R03896, EC 4.2.1.35). Catalysed by 3-isopropylmalate/(R)-2-methylmalate dehydratase small subunit: leuD (IM739_02265).
2-Methylmaleate => D-erythro-3-Methylmalate. 2-Methylmaleate + H2O <=> D-erythro-3-Methylmalate (R03898, EC 4.2.1.35). Catalysed by 3-isopropylmalate/(R)-2-methylmalate dehydratase small subunit: leuD.
alpha-Isopropylmalate <=> 2-Isopropylmaleate. alpha-Isopropylmalate <=> 2-Isopropylmaleate + H2O (R03968, EC 4.2.1.33). Catalysed by 3-isopropylmalate/(R)-2-methylmalate dehydratase small subunit: leuD.
(2R,3S)-3-Isopropylmalate <=> 2-Isopropylmaleate. (2R,3S)-3-Isopropylmalate <=> 2-Isopropylmaleate + H2O (R04001, EC 4.2.1.33). Catalysed by 3-isopropylmalate/(R)-2-methylmalate dehydratase small subunit: leuD.

This pathway is Valine, leucine and isoleucine biosynthesis - Rhizobium sp. SL42.
KEGG pathway rhiu00290
Class: Metabolism > Amino acid metabolism

Modules complete in this genome:
Isoleucine biosynthesis, threonine => 2-oxobutanoate => isoleucine (M00570)
